Reactions with no subsystem in Komagataella phaffii GS115 (part 28 of 129)
Subsystem of modelPP_Glucoseoxidase (edkerk/pcSecYeastSpecies), a genome-scale metabolic model of Komagataella phaffii GS115. It holds 18094 reactions and 849 genes.

4682. PAS_chr1-3_0273_COPII_TransM_ERGL1B_sec_Sec12p_Sar1p_Sec23p_Sec24p_Bet1p_Bos1p_complex Pre budding complex forming for soluble proteins (PAS_chr1-3_0273_COPII_TransM_ERGL1B_sec_Sec12p_Sar1p_Sec23p_Sec24p_Bet1p_Bos1p_complex)
   H2O + GTP + PAS_chr1-3_0273 => Phosphate + H+ + GDP + PAS_chr1-3_0273_COP_coated  (endoplasmic reticulum)

4683. PAS_chr1-3_0273_COPII_TransM_ERGL1B_sec_Sec12p_Sar1p_Shl23p_Lst1p_Bet1p_Bos1p_complex Pre budding complex forming for soluble proteins (PAS_chr1-3_0273_COPII_TransM_ERGL1B_sec_Sec12p_Sar1p_Shl23p_Lst1p_Bet1p_Bos1p_complex)
   H2O + GTP + PAS_chr1-3_0273 => Phosphate + H+ + GDP + PAS_chr1-3_0273_COP_coated  (endoplasmic reticulum)

4684. PAS_chr1-3_0273 Mature (PAS_chr1-3_0273_Mature)
   PAS_chr1-3_0273 => PAS_chr1-3_0273_mature  (Golgi)

4685. PAS_chr1-4_0017_degradation_misfolding_c
   PAS_chr1-4_0017_misfolding => PAS_chr1-4_0017_subunit  (cytoplasm)

4686. r_PAS_chr1-4_0017_subunit_degradation
   747 H2O + 747 ATP + PAS_chr1-4_0017_subunit => 747 H+ + 747 Phosphate + 20 L-Glutamine + 35 L-Glutamate + 747 ADP + 13 L-Methionine + 47 L-Serine + 24 L-Alanine + 47 L-Aspartate + 32 Glycine + 30 L-Asparagine + 28 L-Arginine + 12 L-Tryptophan + 30 L-Phenylalanine + 27 L-Lysine + 29 L-Tyrosine + 26 L-Threonine + 5 L-Cysteine + 47 L-Leucine + 16 L-Histidine + 39 L-Valine + 32 L-Proline + 37 L-Isoleucine  (cytoplasm)

4687. PAS chr1-4 0017 OG M1 M8 GLNG Golgi N linked glycosylation I sec Och1p complex (PAS_chr1-4_0017_GLNG_Golgi_N_linked_glycosylation_I_sec_Och1p_complex)
   2 GDP-D-mannose + PAS_chr1-4_0017_OG_M1_M8 => 2 GDP + PAS_chr1-4_0017_OG_M1_M8_GNG_G1  (Golgi)

4688. PAS chr1-4 0017 OG M1 M8 GLNG Golgi N linked glycosylation II sec MPOLI complex (PAS_chr1-4_0017_GLNG_Golgi_N_linked_glycosylation_II_sec_MPOLI_complex)
   3.6 GDP-D-mannose + PAS_chr1-4_0017_OG_M1_M8_GNG_G1 => 3.6 GDP + PAS_chr1-4_0017_OG_M1_M8_GNG_G2  (Golgi)

4689. PAS chr1-4 0017 OG M1 M8 GLNG Golgi N linked glycosylation III sec MPoLII complex (PAS_chr1-4_0017_GLNG_Golgi_N_linked_glycosylation_III_sec_MPoLII_complex)
   12 GDP-D-mannose + PAS_chr1-4_0017_OG_M1_M8_GNG_G2 => 12 GDP + PAS_chr1-4_0017_OG_M1_M8_GNG_G3  (Golgi)

4690. PAS chr1-4 0017 OG M1 M8 GLNG Golgi N linked glycosylation II sec Mnn2pA complex (PAS_chr1-4_0017_GLNG_Golgi_N_linked_glycosylation_II_sec_Mnn2pA_complex)
   0.4 GDP-D-mannose + PAS_chr1-4_0017_OG_M1_M8_GNG_G3 => 0.4 GDP + PAS_chr1-4_0017_OG_M1_M8_GNG_G4  (Golgi)

4691. PAS chr1-4 0017 OG M1 M8 GNG G4 GLOG Golgi O linked manosylation I sec KTR complex (PAS_chr1-4_0017_GLOG_Golgi_O_linked_manosylation_I_sec_KTR_complex)
   4 GDP-D-mannose + PAS_chr1-4_0017_OG_M1_M8_GNG_G4 => 4 GDP + PAS_chr1-4_0017_OG_M1_M8_GNG_G4_GOG_G1  (Golgi)

4692. PAS_chr1-4_0017_OG_M1_M8_GNG_G4_GOG_G1 Mature (PAS_chr1-4_0017_Mature)
   PAS_chr1-4_0017_OG_M1_M8_GNG_G4_GOG_G1 => PAS_chr1-4_0017_OG_M1_M8_GNG_G4_GOG_G1_mature  (Golgi)

4693. PAS chr1-4 0017 OG M1 M8 GLNG Golgi N linked glycosylation II sec Mnn2pB complex (PAS_chr1-4_0017_GLNG_Golgi_N_linked_glycosylation_II_sec_Mnn2pB_complex)
   0.4 GDP-D-mannose + PAS_chr1-4_0017_OG_M1_M8_GNG_G3 => 0.4 GDP + PAS_chr1-4_0017_OG_M1_M8_GNG_G4  (Golgi)

4694. PAS chr1-4 0017 OG M1 M8 GLNG Golgi N linked glycosylation II sec Mnn2pC complex (PAS_chr1-4_0017_GLNG_Golgi_N_linked_glycosylation_II_sec_Mnn2pC_complex)
   0.4 GDP-D-mannose + PAS_chr1-4_0017_OG_M1_M8_GNG_G3 => 0.4 GDP + PAS_chr1-4_0017_OG_M1_M8_GNG_G4  (Golgi)

4695. PAS_chr1-4_0019 folding into m (PAS_chr1-4_0019_folding_m)
   PAS_chr1-4_0019_peptide => PAS_chr1-4_0019_folding  (mitochondrion)

4696. PAS_chr1-4_0019 Misfolding (PAS_chr1-4_0019_misfold_m)
   PAS_chr1-4_0019_folding => PAS_chr1-4_0019_misfolding  (mitochondrion)

4697. PAS_chr1-4_0019 Misfolding (PAS_chr1-4_0019_degradation_misfolding_m)
   PAS_chr1-4_0019_misfolding => PAS_chr1-4_0019_subunit  (mitochondrion)

4698. PAS_chr1-4_0039 folding into m (PAS_chr1-4_0039_folding_m)
   PAS_chr1-4_0039_peptide => PAS_chr1-4_0039_folding  (mitochondrion)

4699. PAS_chr1-4_0039 Misfolding (PAS_chr1-4_0039_misfold_m)
   PAS_chr1-4_0039_folding => PAS_chr1-4_0039_misfolding  (mitochondrion)

4700. PAS_chr1-4_0039 Misfolding (PAS_chr1-4_0039_degradation_misfolding_m)
   PAS_chr1-4_0039_misfolding => PAS_chr1-4_0039_subunit  (mitochondrion)

4701. PAS_chr1-4_0050_degradation_misfolding_c
   PAS_chr1-4_0050_misfolding => PAS_chr1-4_0050_subunit  (cytoplasm)

4702. r_PAS_chr1-4_0050_subunit_degradation
   518 H2O + 518 ATP + PAS_chr1-4_0050_subunit => 518 H+ + 518 Phosphate + 16 L-Glutamine + 25 L-Glutamate + 518 ADP + 14 L-Methionine + 23 L-Serine + 19 L-Alanine + 30 L-Aspartate + 18 Glycine + 23 L-Asparagine + 16 L-Arginine + 13 L-Tryptophan + 27 L-Phenylalanine + 30 L-Lysine + 28 L-Tyrosine + 24 L-Threonine + 5 L-Cysteine + 23 L-Leucine + 11 L-Histidine + 21 L-Valine + 15 L-Proline + 19 L-Isoleucine  (cytoplasm)

4703. PAS chr1-4 0050 M8 GLNG Golgi N linked glycosylation I sec Och1p complex (PAS_chr1-4_0050_GLNG_Golgi_N_linked_glycosylation_I_sec_Och1p_complex)
   GDP-D-mannose + PAS_chr1-4_0050_M8 => GDP + PAS_chr1-4_0050_M8_GNG_G1  (Golgi)

4704. PAS chr1-4 0050 M8 GLNG Golgi N linked glycosylation II sec MPOLI complex (PAS_chr1-4_0050_GLNG_Golgi_N_linked_glycosylation_II_sec_MPOLI_complex)
   1.8 GDP-D-mannose + PAS_chr1-4_0050_M8_GNG_G1 => 1.8 GDP + PAS_chr1-4_0050_M8_GNG_G2  (Golgi)

4705. PAS chr1-4 0050 M8 GLNG Golgi N linked glycosylation III sec MPoLII complex (PAS_chr1-4_0050_GLNG_Golgi_N_linked_glycosylation_III_sec_MPoLII_complex)
   6 GDP-D-mannose + PAS_chr1-4_0050_M8_GNG_G2 => 6 GDP + PAS_chr1-4_0050_M8_GNG_G3  (Golgi)

4706. PAS chr1-4 0050 M8 GLNG Golgi N linked glycosylation II sec Mnn2pA complex (PAS_chr1-4_0050_GLNG_Golgi_N_linked_glycosylation_II_sec_Mnn2pA_complex)
   0.2 GDP-D-mannose + PAS_chr1-4_0050_M8_GNG_G3 => 0.2 GDP + PAS_chr1-4_0050_M8_GNG_G4  (Golgi)

4707. PAS_chr1-4_0050_M8_GNG_G4 Mature (PAS_chr1-4_0050_Mature)
   PAS_chr1-4_0050_M8_GNG_G4 => PAS_chr1-4_0050_M8_GNG_G4_mature  (Golgi)

4708. PAS chr1-4 0050 M8 GLNG Golgi N linked glycosylation II sec Mnn2pB complex (PAS_chr1-4_0050_GLNG_Golgi_N_linked_glycosylation_II_sec_Mnn2pB_complex)
   0.2 GDP-D-mannose + PAS_chr1-4_0050_M8_GNG_G3 => 0.2 GDP + PAS_chr1-4_0050_M8_GNG_G4  (Golgi)

4709. PAS chr1-4 0050 M8 GLNG Golgi N linked glycosylation II sec Mnn2pC complex (PAS_chr1-4_0050_GLNG_Golgi_N_linked_glycosylation_II_sec_Mnn2pC_complex)
   0.2 GDP-D-mannose + PAS_chr1-4_0050_M8_GNG_G3 => 0.2 GDP + PAS_chr1-4_0050_M8_GNG_G4  (Golgi)

4710. PAS_chr1-4_0058 folding into m (PAS_chr1-4_0058_folding_m)
   PAS_chr1-4_0058_peptide => PAS_chr1-4_0058_folding  (mitochondrion)

4711. PAS_chr1-4_0058 Misfolding (PAS_chr1-4_0058_misfold_m)
   PAS_chr1-4_0058_folding => PAS_chr1-4_0058_misfolding  (mitochondrion)

4712. PAS_chr1-4_0058 Misfolding (PAS_chr1-4_0058_degradation_misfolding_m)
   PAS_chr1-4_0058_misfolding => PAS_chr1-4_0058_subunit  (mitochondrion)

4713. PAS_chr1-4_0064_degradation_misfolding_c
   PAS_chr1-4_0064_misfolding => PAS_chr1-4_0064_subunit  (cytoplasm)

4714. r_PAS_chr1-4_0064_subunit_degradation
   665 H2O + 665 ATP + PAS_chr1-4_0064_subunit => 665 H+ + 665 Phosphate + 18 L-Glutamine + 30 L-Glutamate + 665 ADP + 9 L-Methionine + 45 L-Serine + 21 L-Alanine + 22 L-Aspartate + 30 Glycine + 20 L-Asparagine + 19 L-Arginine + 6 L-Tryptophan + 26 L-Phenylalanine + 32 L-Lysine + 21 L-Tyrosine + 39 L-Threonine + 10 L-Cysteine + 54 L-Leucine + 11 L-Histidine + 40 L-Valine + 23 L-Proline + 37 L-Isoleucine  (cytoplasm)

4715. PAS chr1-4 0064 GPI G6 M8 GLNG Golgi N linked glycosylation I sec Och1p complex (PAS_chr1-4_0064_GLNG_Golgi_N_linked_glycosylation_I_sec_Och1p_complex)
   GDP-D-mannose + PAS_chr1-4_0064_GPI_G6_M8 => GDP + PAS_chr1-4_0064_GPI_G6_M8_GNG_G1  (Golgi)

4716. PAS chr1-4 0064 GPI G6 M8 GLNG Golgi N linked glycosylation II sec MPOLI complex (PAS_chr1-4_0064_GLNG_Golgi_N_linked_glycosylation_II_sec_MPOLI_complex)
   1.8 GDP-D-mannose + PAS_chr1-4_0064_GPI_G6_M8_GNG_G1 => 1.8 GDP + PAS_chr1-4_0064_GPI_G6_M8_GNG_G2  (Golgi)

4717. PAS chr1-4 0064 GPI G6 M8 GLNG Golgi N linked glycosylation III sec MPoLII complex (PAS_chr1-4_0064_GLNG_Golgi_N_linked_glycosylation_III_sec_MPoLII_complex)
   6 GDP-D-mannose + PAS_chr1-4_0064_GPI_G6_M8_GNG_G2 => 6 GDP + PAS_chr1-4_0064_GPI_G6_M8_GNG_G3  (Golgi)

4718. PAS chr1-4 0064 GPI G6 M8 GLNG Golgi N linked glycosylation II sec Mnn2pA complex (PAS_chr1-4_0064_GLNG_Golgi_N_linked_glycosylation_II_sec_Mnn2pA_complex)
   0.2 GDP-D-mannose + PAS_chr1-4_0064_GPI_G6_M8_GNG_G3 => 0.2 GDP + PAS_chr1-4_0064_GPI_G6_M8_GNG_G4  (Golgi)

4719. PAS_chr1-4_0064_GPI_G6_M8_GNG_G4 Mature (PAS_chr1-4_0064_Mature)
   PAS_chr1-4_0064_GPI_G6_M8_GNG_G4 => PAS_chr1-4_0064_GPI_G6_M8_GNG_G4_mature  (Golgi)

4720. PAS chr1-4 0064 GPI G6 M8 GLNG Golgi N linked glycosylation II sec Mnn2pB complex (PAS_chr1-4_0064_GLNG_Golgi_N_linked_glycosylation_II_sec_Mnn2pB_complex)
   0.2 GDP-D-mannose + PAS_chr1-4_0064_GPI_G6_M8_GNG_G3 => 0.2 GDP + PAS_chr1-4_0064_GPI_G6_M8_GNG_G4  (Golgi)

4721. PAS chr1-4 0064 GPI G6 M8 GLNG Golgi N linked glycosylation II sec Mnn2pC complex (PAS_chr1-4_0064_GLNG_Golgi_N_linked_glycosylation_II_sec_Mnn2pC_complex)
   0.2 GDP-D-mannose + PAS_chr1-4_0064_GPI_G6_M8_GNG_G3 => 0.2 GDP + PAS_chr1-4_0064_GPI_G6_M8_GNG_G4  (Golgi)

4722. PAS_chr1-4_0064_GPI_G6_M8_GNG_G4_mature_GLER3_final demand (PAS_chr1-4_0064_GLER3_Final_demand)
   PAS_chr1-4_0064_mature => PAS_chr1-4_0064_folding  (endoplasmic reticulum)

4723. PAS_chr1-4_0071 folding into m (PAS_chr1-4_0071_folding_m)
   PAS_chr1-4_0071_peptide => PAS_chr1-4_0071_folding  (mitochondrion)

4724. PAS_chr1-4_0071 Misfolding (PAS_chr1-4_0071_misfold_m)
   PAS_chr1-4_0071_folding => PAS_chr1-4_0071_misfolding  (mitochondrion)

4725. PAS_chr1-4_0071 Misfolding (PAS_chr1-4_0071_degradation_misfolding_m)
   PAS_chr1-4_0071_misfolding => PAS_chr1-4_0071_subunit  (mitochondrion)

4726. PAS_chr1-4_0080_degradation_misfolding_c
   PAS_chr1-4_0080_misfolding => PAS_chr1-4_0080_subunit  (cytoplasm)

4727. r_PAS_chr1-4_0080_subunit_degradation
   816 H2O + 816 ATP + PAS_chr1-4_0080_subunit => 816 H+ + 816 Phosphate + 20 L-Glutamine + 38 L-Glutamate + 816 ADP + 15 L-Methionine + 36 L-Serine + 33 L-Alanine + 37 L-Aspartate + 35 Glycine + 32 L-Asparagine + 33 L-Arginine + 9 L-Tryptophan + 39 L-Phenylalanine + 40 L-Lysine + 29 L-Tyrosine + 37 L-Threonine + 14 L-Cysteine + 52 L-Leucine + 19 L-Histidine + 55 L-Valine + 25 L-Proline + 31 L-Isoleucine  (cytoplasm)

4728. PAS chr1-4 0080 M8 GLNG Golgi N linked glycosylation I sec Och1p complex (PAS_chr1-4_0080_GLNG_Golgi_N_linked_glycosylation_I_sec_Och1p_complex)
   GDP-D-mannose + PAS_chr1-4_0080_M8 => GDP + PAS_chr1-4_0080_M8_GNG_G1  (Golgi)

4729. PAS chr1-4 0080 M8 GLNG Golgi N linked glycosylation II sec MPOLI complex (PAS_chr1-4_0080_GLNG_Golgi_N_linked_glycosylation_II_sec_MPOLI_complex)
   1.8 GDP-D-mannose + PAS_chr1-4_0080_M8_GNG_G1 => 1.8 GDP + PAS_chr1-4_0080_M8_GNG_G2  (Golgi)

4730. PAS chr1-4 0080 M8 GLNG Golgi N linked glycosylation III sec MPoLII complex (PAS_chr1-4_0080_GLNG_Golgi_N_linked_glycosylation_III_sec_MPoLII_complex)
   6 GDP-D-mannose + PAS_chr1-4_0080_M8_GNG_G2 => 6 GDP + PAS_chr1-4_0080_M8_GNG_G3  (Golgi)

4731. PAS chr1-4 0080 M8 GLNG Golgi N linked glycosylation II sec Mnn2pA complex (PAS_chr1-4_0080_GLNG_Golgi_N_linked_glycosylation_II_sec_Mnn2pA_complex)
   0.2 GDP-D-mannose + PAS_chr1-4_0080_M8_GNG_G3 => 0.2 GDP + PAS_chr1-4_0080_M8_GNG_G4  (Golgi)

4732. PAS_chr1-4_0080_M8_GNG_G4 Mature (PAS_chr1-4_0080_Mature)
   PAS_chr1-4_0080_M8_GNG_G4 => PAS_chr1-4_0080_M8_GNG_G4_mature  (Golgi)

4733. PAS chr1-4 0080 M8 GLNG Golgi N linked glycosylation II sec Mnn2pB complex (PAS_chr1-4_0080_GLNG_Golgi_N_linked_glycosylation_II_sec_Mnn2pB_complex)
   0.2 GDP-D-mannose + PAS_chr1-4_0080_M8_GNG_G3 => 0.2 GDP + PAS_chr1-4_0080_M8_GNG_G4  (Golgi)

4734. PAS chr1-4 0080 M8 GLNG Golgi N linked glycosylation II sec Mnn2pC complex (PAS_chr1-4_0080_GLNG_Golgi_N_linked_glycosylation_II_sec_Mnn2pC_complex)
   0.2 GDP-D-mannose + PAS_chr1-4_0080_M8_GNG_G3 => 0.2 GDP + PAS_chr1-4_0080_M8_GNG_G4  (Golgi)

4735. PAS_chr1-4_0080_M8_GNG_G4_mature_GLER3_final demand (PAS_chr1-4_0080_GLER3_Final_demand)
   PAS_chr1-4_0080_mature => PAS_chr1-4_0080_folding  (endoplasmic reticulum)

4736. PAS_chr1-4_0090_degradation_misfolding_c
   PAS_chr1-4_0090_misfolding => PAS_chr1-4_0090_subunit  (cytoplasm)

4737. r_PAS_chr1-4_0090_subunit_degradation
   783 H2O + 783 ATP + PAS_chr1-4_0090_subunit => 783 H+ + 783 Phosphate + 11 L-Glutamine + 34 L-Glutamate + 783 ADP + 22 L-Methionine + 41 L-Serine + 47 L-Alanine + 19 L-Aspartate + 38 Glycine + 25 L-Asparagine + 21 L-Arginine + 10 L-Tryptophan + 35 L-Phenylalanine + 26 L-Lysine + 32 L-Tyrosine + 32 L-Threonine + 12 L-Cysteine + 70 L-Leucine + 4 L-Histidine + 40 L-Valine + 42 L-Proline + 43 L-Isoleucine  (cytoplasm)

4738. PAS chr1-4 0090 OG M1 M8 GLNG Golgi N linked glycosylation I sec Och1p complex (PAS_chr1-4_0090_GLNG_Golgi_N_linked_glycosylation_I_sec_Och1p_complex)
   GDP-D-mannose + PAS_chr1-4_0090_OG_M1_M8 => GDP + PAS_chr1-4_0090_OG_M1_M8_GNG_G1  (Golgi)

4739. PAS chr1-4 0090 OG M1 M8 GLNG Golgi N linked glycosylation II sec MPOLI complex (PAS_chr1-4_0090_GLNG_Golgi_N_linked_glycosylation_II_sec_MPOLI_complex)
   1.8 GDP-D-mannose + PAS_chr1-4_0090_OG_M1_M8_GNG_G1 => 1.8 GDP + PAS_chr1-4_0090_OG_M1_M8_GNG_G2  (Golgi)

4740. PAS chr1-4 0090 OG M1 M8 GLNG Golgi N linked glycosylation III sec MPoLII complex (PAS_chr1-4_0090_GLNG_Golgi_N_linked_glycosylation_III_sec_MPoLII_complex)
   6 GDP-D-mannose + PAS_chr1-4_0090_OG_M1_M8_GNG_G2 => 6 GDP + PAS_chr1-4_0090_OG_M1_M8_GNG_G3  (Golgi)

4741. PAS chr1-4 0090 OG M1 M8 GLNG Golgi N linked glycosylation II sec Mnn2pA complex (PAS_chr1-4_0090_GLNG_Golgi_N_linked_glycosylation_II_sec_Mnn2pA_complex)
   0.2 GDP-D-mannose + PAS_chr1-4_0090_OG_M1_M8_GNG_G3 => 0.2 GDP + PAS_chr1-4_0090_OG_M1_M8_GNG_G4  (Golgi)

4742. PAS chr1-4 0090 OG M1 M8 GNG G4 GLOG Golgi O linked manosylation I sec KTR complex (PAS_chr1-4_0090_GLOG_Golgi_O_linked_manosylation_I_sec_KTR_complex)
   4 GDP-D-mannose + PAS_chr1-4_0090_OG_M1_M8_GNG_G4 => 4 GDP + PAS_chr1-4_0090_OG_M1_M8_GNG_G4_GOG_G1  (Golgi)

4743. PAS_chr1-4_0090_OG_M1_M8_GNG_G4_GOG_G1 Mature (PAS_chr1-4_0090_Mature)
   PAS_chr1-4_0090_OG_M1_M8_GNG_G4_GOG_G1 => PAS_chr1-4_0090_OG_M1_M8_GNG_G4_GOG_G1_mature  (Golgi)

4744. PAS chr1-4 0090 OG M1 M8 GLNG Golgi N linked glycosylation II sec Mnn2pB complex (PAS_chr1-4_0090_GLNG_Golgi_N_linked_glycosylation_II_sec_Mnn2pB_complex)
   0.2 GDP-D-mannose + PAS_chr1-4_0090_OG_M1_M8_GNG_G3 => 0.2 GDP + PAS_chr1-4_0090_OG_M1_M8_GNG_G4  (Golgi)

4745. PAS chr1-4 0090 OG M1 M8 GLNG Golgi N linked glycosylation II sec Mnn2pC complex (PAS_chr1-4_0090_GLNG_Golgi_N_linked_glycosylation_II_sec_Mnn2pC_complex)
   0.2 GDP-D-mannose + PAS_chr1-4_0090_OG_M1_M8_GNG_G3 => 0.2 GDP + PAS_chr1-4_0090_OG_M1_M8_GNG_G4  (Golgi)

4746. PAS_chr1-4_0093_degradation_misfolding_c
   PAS_chr1-4_0093_misfolding => PAS_chr1-4_0093_subunit  (cytoplasm)

4747. r_PAS_chr1-4_0093_subunit_degradation
   1129 H2O + 1129 ATP + PAS_chr1-4_0093_subunit => 1129 H+ + 1129 Phosphate + 29 L-Glutamine + 44 L-Glutamate + 1129 ADP + 19 L-Methionine + 68 L-Serine + 25 L-Alanine + 44 L-Aspartate + 42 Glycine + 59 L-Asparagine + 28 L-Arginine + 20 L-Tryptophan + 57 L-Phenylalanine + 59 L-Lysine + 34 L-Tyrosine + 42 L-Threonine + 7 L-Cysteine + 113 L-Leucine + 21 L-Histidine + 61 L-Valine + 23 L-Proline + 75 L-Isoleucine  (cytoplasm)

4748. PAS chr1-4 0093 M8 GLNG Golgi N linked glycosylation I sec Och1p complex (PAS_chr1-4_0093_GLNG_Golgi_N_linked_glycosylation_I_sec_Och1p_complex)
   3 GDP-D-mannose + PAS_chr1-4_0093_M8 => 3 GDP + PAS_chr1-4_0093_M8_GNG_G1  (Golgi)

4749. PAS chr1-4 0093 M8 GLNG Golgi N linked glycosylation II sec MPOLI complex (PAS_chr1-4_0093_GLNG_Golgi_N_linked_glycosylation_II_sec_MPOLI_complex)
   5.4 GDP-D-mannose + PAS_chr1-4_0093_M8_GNG_G1 => 5.4 GDP + PAS_chr1-4_0093_M8_GNG_G2  (Golgi)

4750. PAS chr1-4 0093 M8 GLNG Golgi N linked glycosylation III sec MPoLII complex (PAS_chr1-4_0093_GLNG_Golgi_N_linked_glycosylation_III_sec_MPoLII_complex)
   18 GDP-D-mannose + PAS_chr1-4_0093_M8_GNG_G2 => 18 GDP + PAS_chr1-4_0093_M8_GNG_G3  (Golgi)

4751. PAS chr1-4 0093 M8 GLNG Golgi N linked glycosylation II sec Mnn2pA complex (PAS_chr1-4_0093_GLNG_Golgi_N_linked_glycosylation_II_sec_Mnn2pA_complex)
   0.6 GDP-D-mannose + PAS_chr1-4_0093_M8_GNG_G3 => 0.6 GDP + PAS_chr1-4_0093_M8_GNG_G4  (Golgi)

4752. PAS_chr1-4_0093_M8_GNG_G4 Mature (PAS_chr1-4_0093_Mature)
   PAS_chr1-4_0093_M8_GNG_G4 => PAS_chr1-4_0093_M8_GNG_G4_mature  (Golgi)

4753. PAS chr1-4 0093 M8 GLNG Golgi N linked glycosylation II sec Mnn2pB complex (PAS_chr1-4_0093_GLNG_Golgi_N_linked_glycosylation_II_sec_Mnn2pB_complex)
   0.6 GDP-D-mannose + PAS_chr1-4_0093_M8_GNG_G3 => 0.6 GDP + PAS_chr1-4_0093_M8_GNG_G4  (Golgi)

4754. PAS chr1-4 0093 M8 GLNG Golgi N linked glycosylation II sec Mnn2pC complex (PAS_chr1-4_0093_GLNG_Golgi_N_linked_glycosylation_II_sec_Mnn2pC_complex)
   0.6 GDP-D-mannose + PAS_chr1-4_0093_M8_GNG_G3 => 0.6 GDP + PAS_chr1-4_0093_M8_GNG_G4  (Golgi)

4755. PAS_chr1-4_0104 folding into m (PAS_chr1-4_0104_folding_m)
   PAS_chr1-4_0104_peptide => PAS_chr1-4_0104_folding  (mitochondrion)

4756. PAS_chr1-4_0104 Misfolding (PAS_chr1-4_0104_misfold_m)
   PAS_chr1-4_0104_folding => PAS_chr1-4_0104_misfolding  (mitochondrion)

4757. PAS_chr1-4_0104 Misfolding (PAS_chr1-4_0104_degradation_misfolding_m)
   PAS_chr1-4_0104_misfolding => PAS_chr1-4_0104_subunit  (mitochondrion)

4758. PAS_chr1-4_0124 folding into m (PAS_chr1-4_0124_folding_m)
   PAS_chr1-4_0124_peptide => PAS_chr1-4_0124_folding  (mitochondrion)

4759. PAS_chr1-4_0124 Misfolding (PAS_chr1-4_0124_misfold_m)
   PAS_chr1-4_0124_folding => PAS_chr1-4_0124_misfolding  (mitochondrion)

4760. PAS_chr1-4_0124 Misfolding (PAS_chr1-4_0124_degradation_misfolding_m)
   PAS_chr1-4_0124_misfolding => PAS_chr1-4_0124_subunit  (mitochondrion)

4761. PAS_chr1-4_0149_degradation_misfolding_c
   PAS_chr1-4_0149_misfolding => PAS_chr1-4_0149_subunit  (cytoplasm)

4762. r_PAS_chr1-4_0149_subunit_degradation
   413 H2O + 413 ATP + PAS_chr1-4_0149_subunit => 413 H+ + 413 Phosphate + 12 L-Glutamine + 20 L-Glutamate + 413 ADP + 6 L-Methionine + 37 L-Serine + 19 L-Alanine + 13 L-Aspartate + 22 Glycine + 8 L-Asparagine + 10 L-Arginine + 19 L-Phenylalanine + 24 L-Lysine + 16 L-Tyrosine + 14 L-Threonine + 7 L-Cysteine + 22 L-Leucine + 4 L-Histidine + 23 L-Valine + 13 L-Proline + 30 L-Isoleucine  (cytoplasm)

4763. PAS chr1-4 0149 OG M1 GLOG Golgi O linked manosylation I sec KTR complex (PAS_chr1-4_0149_GLOG_Golgi_O_linked_manosylation_I_sec_KTR_complex)
   8 GDP-D-mannose + PAS_chr1-4_0149_OG_M1 => 8 GDP + PAS_chr1-4_0149_OG_M1_GOG_G1  (Golgi)

4764. PAS_chr1-4_0149_OG_M1_GOG_G1 Mature (PAS_chr1-4_0149_Mature)
   PAS_chr1-4_0149_OG_M1_GOG_G1 => PAS_chr1-4_0149_OG_M1_GOG_G1_mature  (Golgi)

4765. PAS chr1-4 0187 ERAD misfold sec Kar2p complex (PAS_chr1-4_0187_misfold_ERAD_sec_Kar2p_complex)
   4 ATP + 4 H2O + PAS_chr1-4_0187 => 4 ADP + 4 Phosphate + 4 H+ + PAS_chr1-4_0187_misf  (endoplasmic reticulum)

4766. PAS_chr1-4_0187_ERAD2B
   PAS_chr1-4_0187_misf => PAS_chr1-4_0187_misf_G1  (endoplasmic reticulum)

4767. PAS_chr1-4_0187_ER no real function3 (PAS_chr1-4_0187_ERAD3B)
   PAS_chr1-4_0187_misf_G1 => PAS_chr1-4_0187_misf_G2  (endoplasmic reticulum)

4768. PAS_chr1-4_0187_ER no real function4 (PAS_chr1-4_0187_ERAD4B)
   PAS_chr1-4_0187_misf_G2 => PAS_chr1-4_0187_misf_G3  (endoplasmic reticulum)

4769. PAS chr1-4 0187 GPImisfoldII (PAS_chr1-4_0187_ERAD5B)
   PAS_chr1-4_0187_misf_G3 => PAS_chr1-4_0187_misf_G4  (endoplasmic reticulum)

4770. PAS chr1-4 0187 sec Ubc6p Ubc7p Hrd1p Hrd3p Der1p complex (PAS_chr1-4_0187_ERADM_sec_Ubc6p_Ubc7p_Hrd1p_Hrd3p_Der1p_complex)
   PAS_chr1-4_0187_misf_G4 => PAS_chr1-4_0187_misf_G5  (endoplasmic reticulum)

4771. PAS_chr1-4_0187_ERADM2_sec_Ubc6p_Ubc7p_Doa10p_complex
   PAS_chr1-4_0187_misf_G4 => PAS_chr1-4_0187_misf_G5  (endoplasmic reticulum)

4772. PAS_chr1-4_0187_cycle_accumulation
   PAS_chr1-4_0187_misf => PAS_chr1-4_0187_misf2  (endoplasmic reticulum)

4773. PAS chr1-4 0187 cycle accumulation sec acc kar2p complex (PAS_chr1-4_0187_cycle_accumulation_sec_acc_Kar2p_complex)
   40 ATP + 40 H2O + PAS_chr1-4_0187_misf2 => 40 ADP + 40 Phosphate + 40 H+ + PAS_chr1-4_0187_misfolding_acc  (endoplasmic reticulum)

4774. PAS chr1-4 0187 ERAD sec Dsk2p Rad23p Uba1p complex (PAS_chr1-4_0187_ERAD7C_sec_Dsk2p_Rad23p_Uba1p_complex)
   PAS_chr1-4_0187_misf_G6 => PAS_chr1-4_0187_misfolding  (cytoplasm)

4775. PAS_chr1-4_0187_degradation_misfolding_c
   PAS_chr1-4_0187_misfolding => PAS_chr1-4_0187_subunit  (cytoplasm)

4776. r_PAS_chr1-4_0187_subunit_degradation
   195 H2O + 195 ATP + PAS_chr1-4_0187_subunit => 195 H+ + 195 Phosphate + 2 L-Glutamine + 6 L-Glutamate + 195 ADP + 4 L-Methionine + 7 L-Serine + 5 L-Alanine + 11 L-Aspartate + 11 Glycine + 8 L-Asparagine + 8 L-Arginine + 2 L-Tryptophan + 3 L-Phenylalanine + 13 L-Lysine + 7 L-Tyrosine + 9 L-Threonine + 22 L-Leucine + 3 L-Histidine + 17 L-Valine + 6 L-Proline + 7 L-Isoleucine  (cytoplasm)

4777. PAS_chr1-4_0187_COPII_TransM_ERGL1B_sec_Sec12p_Sar1p_Sec23p_Sec24p_Bet1p_Bos1p_complex Pre budding complex forming for soluble proteins (PAS_chr1-4_0187_COPII_TransM_ERGL1B_sec_Sec12p_Sar1p_Sec23p_Sec24p_Bet1p_Bos1p_complex)
   H2O + GTP + PAS_chr1-4_0187 => Phosphate + H+ + GDP + PAS_chr1-4_0187_COP_coated  (endoplasmic reticulum)

4778. PAS_chr1-4_0187_COPII_TransM_ERGL1B_sec_Sec12p_Sar1p_Shl23p_Lst1p_Bet1p_Bos1p_complex Pre budding complex forming for soluble proteins (PAS_chr1-4_0187_COPII_TransM_ERGL1B_sec_Sec12p_Sar1p_Shl23p_Lst1p_Bet1p_Bos1p_complex)
   H2O + GTP + PAS_chr1-4_0187 => Phosphate + H+ + GDP + PAS_chr1-4_0187_COP_coated  (endoplasmic reticulum)

4779. PAS_chr1-4_0187 Mature (PAS_chr1-4_0187_Mature)
   PAS_chr1-4_0187 => PAS_chr1-4_0187_mature  (Golgi)

4780. PAS_chr1-4_0194_degradation_misfolding_c
   PAS_chr1-4_0194_misfolding => PAS_chr1-4_0194_subunit  (cytoplasm)

4781. r_PAS_chr1-4_0194_subunit_degradation
   750 H2O + 750 ATP + PAS_chr1-4_0194_subunit => 750 H+ + 750 Phosphate + 16 L-Glutamine + 25 L-Glutamate + 750 ADP + 17 L-Methionine + 46 L-Serine + 48 L-Alanine + 18 L-Aspartate + 50 Glycine + 16 L-Asparagine + 21 L-Arginine + 10 L-Tryptophan + 44 L-Phenylalanine + 17 L-Lysine + 27 L-Tyrosine + 27 L-Threonine + 10 L-Cysteine + 60 L-Leucine + 8 L-Histidine + 35 L-Valine + 34 L-Proline + 49 L-Isoleucine  (cytoplasm)

4782. PAS chr1-4 0194 M8 GLNG Golgi N linked glycosylation I sec Och1p complex (PAS_chr1-4_0194_GLNG_Golgi_N_linked_glycosylation_I_sec_Och1p_complex)
   GDP-D-mannose + PAS_chr1-4_0194_M8 => GDP + PAS_chr1-4_0194_M8_GNG_G1  (Golgi)

4783. PAS chr1-4 0194 M8 GLNG Golgi N linked glycosylation II sec MPOLI complex (PAS_chr1-4_0194_GLNG_Golgi_N_linked_glycosylation_II_sec_MPOLI_complex)
   1.8 GDP-D-mannose + PAS_chr1-4_0194_M8_GNG_G1 => 1.8 GDP + PAS_chr1-4_0194_M8_GNG_G2  (Golgi)

4784. PAS chr1-4 0194 M8 GLNG Golgi N linked glycosylation III sec MPoLII complex (PAS_chr1-4_0194_GLNG_Golgi_N_linked_glycosylation_III_sec_MPoLII_complex)
   6 GDP-D-mannose + PAS_chr1-4_0194_M8_GNG_G2 => 6 GDP + PAS_chr1-4_0194_M8_GNG_G3  (Golgi)

4785. PAS chr1-4 0194 M8 GLNG Golgi N linked glycosylation II sec Mnn2pA complex (PAS_chr1-4_0194_GLNG_Golgi_N_linked_glycosylation_II_sec_Mnn2pA_complex)
   0.2 GDP-D-mannose + PAS_chr1-4_0194_M8_GNG_G3 => 0.2 GDP + PAS_chr1-4_0194_M8_GNG_G4  (Golgi)

4786. PAS_chr1-4_0194_M8_GNG_G4 Mature (PAS_chr1-4_0194_Mature)
   PAS_chr1-4_0194_M8_GNG_G4 => PAS_chr1-4_0194_M8_GNG_G4_mature  (Golgi)

4787. PAS chr1-4 0194 M8 GLNG Golgi N linked glycosylation II sec Mnn2pB complex (PAS_chr1-4_0194_GLNG_Golgi_N_linked_glycosylation_II_sec_Mnn2pB_complex)
   0.2 GDP-D-mannose + PAS_chr1-4_0194_M8_GNG_G3 => 0.2 GDP + PAS_chr1-4_0194_M8_GNG_G4  (Golgi)

4788. PAS chr1-4 0194 M8 GLNG Golgi N linked glycosylation II sec Mnn2pC complex (PAS_chr1-4_0194_GLNG_Golgi_N_linked_glycosylation_II_sec_Mnn2pC_complex)
   0.2 GDP-D-mannose + PAS_chr1-4_0194_M8_GNG_G3 => 0.2 GDP + PAS_chr1-4_0194_M8_GNG_G4  (Golgi)

4789. PAS_chr1-4_0207 folding into m (PAS_chr1-4_0207_folding_m)
   PAS_chr1-4_0207_peptide => PAS_chr1-4_0207_folding  (mitochondrion)

4790. PAS_chr1-4_0207 Misfolding (PAS_chr1-4_0207_misfold_m)
   PAS_chr1-4_0207_folding => PAS_chr1-4_0207_misfolding  (mitochondrion)

4791. PAS_chr1-4_0207 Misfolding (PAS_chr1-4_0207_degradation_misfolding_m)
   PAS_chr1-4_0207_misfolding => PAS_chr1-4_0207_subunit  (mitochondrion)

4792. PAS_chr1-4_0212 folding into n (PAS_chr1-4_0212_folding_n)
   PAS_chr1-4_0212_peptide => PAS_chr1-4_0212_folding  (nucleus)

4793. PAS_chr1-4_0212 Misfolding (PAS_chr1-4_0212_misfold_n)
   PAS_chr1-4_0212_folding => PAS_chr1-4_0212_misfolding  (nucleus)

4794. PAS_chr1-4_0212 Misfolding (PAS_chr1-4_0212_degradation_misfolding_n)
   PAS_chr1-4_0212_misfolding => PAS_chr1-4_0212_subunit  (nucleus)

4795. PAS_chr1-4_0215 folding into m (PAS_chr1-4_0215_folding_m)
   PAS_chr1-4_0215_peptide => PAS_chr1-4_0215_folding  (mitochondrion)

4796. PAS_chr1-4_0215 Misfolding (PAS_chr1-4_0215_misfold_m)
   PAS_chr1-4_0215_folding => PAS_chr1-4_0215_misfolding  (mitochondrion)

4797. PAS_chr1-4_0215 Misfolding (PAS_chr1-4_0215_degradation_misfolding_m)
   PAS_chr1-4_0215_misfolding => PAS_chr1-4_0215_subunit  (mitochondrion)

4798. PAS_chr1-4_0233_degradation_misfolding_c
   PAS_chr1-4_0233_misfolding => PAS_chr1-4_0233_subunit  (cytoplasm)

4799. r_PAS_chr1-4_0233_subunit_degradation
   1402 H2O + 1402 ATP + PAS_chr1-4_0233_subunit => 1402 H+ + 1402 Phosphate + 48 L-Glutamine + 56 L-Glutamate + 1402 ADP + 28 L-Methionine + 93 L-Serine + 58 L-Alanine + 62 L-Aspartate + 55 Glycine + 45 L-Asparagine + 49 L-Arginine + 12 L-Tryptophan + 49 L-Phenylalanine + 57 L-Lysine + 35 L-Tyrosine + 72 L-Threonine + 19 L-Cysteine + 123 L-Leucine + 22 L-Histidine + 81 L-Valine + 32 L-Proline + 84 L-Isoleucine  (cytoplasm)

4800. PAS chr1-4 0233 M8 GLNG Golgi N linked glycosylation I sec Och1p complex (PAS_chr1-4_0233_GLNG_Golgi_N_linked_glycosylation_I_sec_Och1p_complex)
   2 GDP-D-mannose + PAS_chr1-4_0233_M8 => 2 GDP + PAS_chr1-4_0233_M8_GNG_G1  (Golgi)

4801. PAS chr1-4 0233 M8 GLNG Golgi N linked glycosylation II sec MPOLI complex (PAS_chr1-4_0233_GLNG_Golgi_N_linked_glycosylation_II_sec_MPOLI_complex)
   3.6 GDP-D-mannose + PAS_chr1-4_0233_M8_GNG_G1 => 3.6 GDP + PAS_chr1-4_0233_M8_GNG_G2  (Golgi)

4802. PAS chr1-4 0233 M8 GLNG Golgi N linked glycosylation III sec MPoLII complex (PAS_chr1-4_0233_GLNG_Golgi_N_linked_glycosylation_III_sec_MPoLII_complex)
   12 GDP-D-mannose + PAS_chr1-4_0233_M8_GNG_G2 => 12 GDP + PAS_chr1-4_0233_M8_GNG_G3  (Golgi)

4803. PAS chr1-4 0233 M8 GLNG Golgi N linked glycosylation II sec Mnn2pA complex (PAS_chr1-4_0233_GLNG_Golgi_N_linked_glycosylation_II_sec_Mnn2pA_complex)
   0.4 GDP-D-mannose + PAS_chr1-4_0233_M8_GNG_G3 => 0.4 GDP + PAS_chr1-4_0233_M8_GNG_G4  (Golgi)

4804. PAS_chr1-4_0233_M8_GNG_G4 Mature (PAS_chr1-4_0233_Mature)
   PAS_chr1-4_0233_M8_GNG_G4 => PAS_chr1-4_0233_M8_GNG_G4_mature  (Golgi)

4805. PAS chr1-4 0233 M8 GLNG Golgi N linked glycosylation II sec Mnn2pB complex (PAS_chr1-4_0233_GLNG_Golgi_N_linked_glycosylation_II_sec_Mnn2pB_complex)
   0.4 GDP-D-mannose + PAS_chr1-4_0233_M8_GNG_G3 => 0.4 GDP + PAS_chr1-4_0233_M8_GNG_G4  (Golgi)

4806. PAS chr1-4 0233 M8 GLNG Golgi N linked glycosylation II sec Mnn2pC complex (PAS_chr1-4_0233_GLNG_Golgi_N_linked_glycosylation_II_sec_Mnn2pC_complex)
   0.4 GDP-D-mannose + PAS_chr1-4_0233_M8_GNG_G3 => 0.4 GDP + PAS_chr1-4_0233_M8_GNG_G4  (Golgi)

4807. PAS_chr1-4_0243 folding into m (PAS_chr1-4_0243_folding_m)
   PAS_chr1-4_0243_peptide => PAS_chr1-4_0243_folding  (mitochondrion)

4808. PAS_chr1-4_0243 Misfolding (PAS_chr1-4_0243_misfold_m)
   PAS_chr1-4_0243_folding => PAS_chr1-4_0243_misfolding  (mitochondrion)

4809. PAS_chr1-4_0243 Misfolding (PAS_chr1-4_0243_degradation_misfolding_m)
   PAS_chr1-4_0243_misfolding => PAS_chr1-4_0243_subunit  (mitochondrion)

4810. PAS_chr1-4_0247 folding into n (PAS_chr1-4_0247_folding_n)
   PAS_chr1-4_0247_peptide => PAS_chr1-4_0247_folding  (nucleus)

4811. PAS_chr1-4_0247 Misfolding (PAS_chr1-4_0247_misfold_n)
   PAS_chr1-4_0247_folding => PAS_chr1-4_0247_misfolding  (nucleus)

4812. PAS_chr1-4_0247 Misfolding (PAS_chr1-4_0247_degradation_misfolding_n)
   PAS_chr1-4_0247_misfolding => PAS_chr1-4_0247_subunit  (nucleus)

4813. PAS_chr1-4_0254 folding into m (PAS_chr1-4_0254_folding_m)
   PAS_chr1-4_0254_peptide => PAS_chr1-4_0254_folding  (mitochondrion)

4814. PAS_chr1-4_0254 Misfolding (PAS_chr1-4_0254_misfold_m)
   PAS_chr1-4_0254_folding => PAS_chr1-4_0254_misfolding  (mitochondrion)

4815. PAS_chr1-4_0254 Misfolding (PAS_chr1-4_0254_degradation_misfolding_m)
   PAS_chr1-4_0254_misfolding => PAS_chr1-4_0254_subunit  (mitochondrion)

4816. PAS_chr1-4_0274_degradation_misfolding_c
   PAS_chr1-4_0274_misfolding => PAS_chr1-4_0274_subunit  (cytoplasm)

4817. r_PAS_chr1-4_0274_subunit_degradation
   167 H2O + 167 ATP + PAS_chr1-4_0274_subunit => 167 H+ + 167 Phosphate + 5 L-Glutamine + 9 L-Glutamate + 167 ADP + 4 L-Methionine + 9 L-Serine + 7 L-Alanine + 9 L-Aspartate + 8 Glycine + 9 L-Asparagine + 17 L-Arginine + 3 L-Tryptophan + 2 L-Phenylalanine + 9 L-Lysine + 6 L-Tyrosine + 8 L-Threonine + 4 L-Leucine + 2 L-Histidine + 5 L-Valine + 6 L-Proline + 8 L-Isoleucine  (cytoplasm)

4818. PAS chr1-4 0274 OG M1 M8 GLNG Golgi N linked glycosylation I sec Och1p complex (PAS_chr1-4_0274_GLNG_Golgi_N_linked_glycosylation_I_sec_Och1p_complex)
   GDP-D-mannose + PAS_chr1-4_0274_OG_M1_M8 => GDP + PAS_chr1-4_0274_OG_M1_M8_GNG_G1  (Golgi)

4819. PAS chr1-4 0274 OG M1 M8 GLNG Golgi N linked glycosylation II sec MPOLI complex (PAS_chr1-4_0274_GLNG_Golgi_N_linked_glycosylation_II_sec_MPOLI_complex)
   1.8 GDP-D-mannose + PAS_chr1-4_0274_OG_M1_M8_GNG_G1 => 1.8 GDP + PAS_chr1-4_0274_OG_M1_M8_GNG_G2  (Golgi)

4820. PAS chr1-4 0274 OG M1 M8 GLNG Golgi N linked glycosylation III sec MPoLII complex (PAS_chr1-4_0274_GLNG_Golgi_N_linked_glycosylation_III_sec_MPoLII_complex)
   6 GDP-D-mannose + PAS_chr1-4_0274_OG_M1_M8_GNG_G2 => 6 GDP + PAS_chr1-4_0274_OG_M1_M8_GNG_G3  (Golgi)

4821. PAS chr1-4 0274 OG M1 M8 GLNG Golgi N linked glycosylation II sec Mnn2pA complex (PAS_chr1-4_0274_GLNG_Golgi_N_linked_glycosylation_II_sec_Mnn2pA_complex)
   0.2 GDP-D-mannose + PAS_chr1-4_0274_OG_M1_M8_GNG_G3 => 0.2 GDP + PAS_chr1-4_0274_OG_M1_M8_GNG_G4  (Golgi)

4822. PAS chr1-4 0274 OG M1 M8 GNG G4 GLOG Golgi O linked manosylation I sec KTR complex (PAS_chr1-4_0274_GLOG_Golgi_O_linked_manosylation_I_sec_KTR_complex)
   2 GDP-D-mannose + PAS_chr1-4_0274_OG_M1_M8_GNG_G4 => 2 GDP + PAS_chr1-4_0274_OG_M1_M8_GNG_G4_GOG_G1  (Golgi)

4823. PAS_chr1-4_0274_OG_M1_M8_GNG_G4_GOG_G1 Mature (PAS_chr1-4_0274_Mature)
   PAS_chr1-4_0274_OG_M1_M8_GNG_G4_GOG_G1 => PAS_chr1-4_0274_OG_M1_M8_GNG_G4_GOG_G1_mature  (Golgi)

4824. PAS chr1-4 0274 OG M1 M8 GLNG Golgi N linked glycosylation II sec Mnn2pB complex (PAS_chr1-4_0274_GLNG_Golgi_N_linked_glycosylation_II_sec_Mnn2pB_complex)
   0.2 GDP-D-mannose + PAS_chr1-4_0274_OG_M1_M8_GNG_G3 => 0.2 GDP + PAS_chr1-4_0274_OG_M1_M8_GNG_G4  (Golgi)

4825. PAS chr1-4 0274 OG M1 M8 GLNG Golgi N linked glycosylation II sec Mnn2pC complex (PAS_chr1-4_0274_GLNG_Golgi_N_linked_glycosylation_II_sec_Mnn2pC_complex)
   0.2 GDP-D-mannose + PAS_chr1-4_0274_OG_M1_M8_GNG_G3 => 0.2 GDP + PAS_chr1-4_0274_OG_M1_M8_GNG_G4  (Golgi)

4826. PAS_chr1-4_0287 folding into n (PAS_chr1-4_0287_folding_n)
   PAS_chr1-4_0287_peptide => PAS_chr1-4_0287_folding  (nucleus)

4827. PAS_chr1-4_0287 Misfolding (PAS_chr1-4_0287_misfold_n)
   PAS_chr1-4_0287_folding => PAS_chr1-4_0287_misfolding  (nucleus)

4828. PAS_chr1-4_0287 Misfolding (PAS_chr1-4_0287_degradation_misfolding_n)
   PAS_chr1-4_0287_misfolding => PAS_chr1-4_0287_subunit  (nucleus)

4829. PAS_chr1-4_0299 folding into m (PAS_chr1-4_0299_folding_m)
   PAS_chr1-4_0299_peptide => PAS_chr1-4_0299_folding  (mitochondrion)

4830. PAS_chr1-4_0299 Misfolding (PAS_chr1-4_0299_misfold_m)
   PAS_chr1-4_0299_folding => PAS_chr1-4_0299_misfolding  (mitochondrion)

4831. PAS_chr1-4_0299 Misfolding (PAS_chr1-4_0299_degradation_misfolding_m)
   PAS_chr1-4_0299_misfolding => PAS_chr1-4_0299_subunit  (mitochondrion)

4832. PAS_chr1-4_0304 folding into p (PAS_chr1-4_0304_folding_p)
   PAS_chr1-4_0304_peptide => PAS_chr1-4_0304_folding  (peroxisome)

4833. PAS_chr1-4_0304 Misfolding (PAS_chr1-4_0304_misfold_p)
   PAS_chr1-4_0304_folding => PAS_chr1-4_0304_misfolding  (peroxisome)

4834. PAS_chr1-4_0304 Misfolding (PAS_chr1-4_0304_degradation_misfolding_p)
   PAS_chr1-4_0304_misfolding => PAS_chr1-4_0304_subunit  (peroxisome)

4835. PAS_chr1-4_0313 folding into m (PAS_chr1-4_0313_folding_m)
   PAS_chr1-4_0313_peptide => PAS_chr1-4_0313_folding  (mitochondrion)

4836. PAS_chr1-4_0313 Misfolding (PAS_chr1-4_0313_misfold_m)
   PAS_chr1-4_0313_folding => PAS_chr1-4_0313_misfolding  (mitochondrion)

4837. PAS_chr1-4_0313 Misfolding (PAS_chr1-4_0313_degradation_misfolding_m)
   PAS_chr1-4_0313_misfolding => PAS_chr1-4_0313_subunit  (mitochondrion)

4838. PAS_chr1-4_0324 folding into n (PAS_chr1-4_0324_folding_n)
   PAS_chr1-4_0324_peptide => PAS_chr1-4_0324_folding  (nucleus)

4839. PAS_chr1-4_0324 Misfolding (PAS_chr1-4_0324_misfold_n)
   PAS_chr1-4_0324_folding => PAS_chr1-4_0324_misfolding  (nucleus)

4840. PAS_chr1-4_0324 Misfolding (PAS_chr1-4_0324_degradation_misfolding_n)
   PAS_chr1-4_0324_misfolding => PAS_chr1-4_0324_subunit  (nucleus)

4841. PAS chr1-4 0325 ERAD misfold sec Kar2p complex (PAS_chr1-4_0325_misfold_ERAD_sec_Kar2p_complex)
   23 ATP + 23 H2O + PAS_chr1-4_0325 => 23 ADP + 23 Phosphate + 23 H+ + PAS_chr1-4_0325_misf  (endoplasmic reticulum)

4842. PAS_chr1-4_0325_ERAD2B
   PAS_chr1-4_0325_misf => PAS_chr1-4_0325_misf_G1  (endoplasmic reticulum)

4843. PAS_chr1-4_0325_ER no real function3 (PAS_chr1-4_0325_ERAD3B)
   PAS_chr1-4_0325_misf_G1 => PAS_chr1-4_0325_misf_G2  (endoplasmic reticulum)

4844. PAS_chr1-4_0325_ER no real function4 (PAS_chr1-4_0325_ERAD4B)
   PAS_chr1-4_0325_misf_G2 => PAS_chr1-4_0325_misf_G3  (endoplasmic reticulum)

4845. PAS chr1-4 0325 GPImisfoldII (PAS_chr1-4_0325_ERAD5B)
   PAS_chr1-4_0325_misf_G3 => PAS_chr1-4_0325_misf_G4  (endoplasmic reticulum)

4846. PAS_chr1-4_0325_Survaliancecplx formation of misfoled protein_Yos9p_Hrd3p_Hrd1p_Usa1p_Der1p (PAS_chr1-4_0325_ERADL_sec_Ubc6p_Ubc7p_Yos9p_Hrd1p_Hrd3p_Der1p_Usa1p_complex)
   PAS_chr1-4_0325_misf_G4 => PAS_chr1-4_0325_misf_G5  (endoplasmic reticulum)

4847. PAS_chr1-4_0325_cycle_accumulation
   PAS_chr1-4_0325_misf => PAS_chr1-4_0325_misf2  (endoplasmic reticulum)

4848. PAS chr1-4 0325 cycle accumulation sec acc kar2p complex (PAS_chr1-4_0325_cycle_accumulation_sec_acc_Kar2p_complex)
   230 ATP + 230 H2O + PAS_chr1-4_0325_misf2 => 230 ADP + 230 Phosphate + 230 H+ + PAS_chr1-4_0325_misfolding_acc  (endoplasmic reticulum)

4849. PAS chr1-4 0325 ERAD sec Dsk2p Rad23p Uba1p complex (PAS_chr1-4_0325_ERAD7C_sec_Dsk2p_Rad23p_Uba1p_complex)
   PAS_chr1-4_0325_misf_G6 => PAS_chr1-4_0325_misfolding  (cytoplasm)

4850. PAS_chr1-4_0325_degradation_misfolding_c
   PAS_chr1-4_0325_misfolding => PAS_chr1-4_0325_subunit  (cytoplasm)

4851. r_PAS_chr1-4_0325_subunit_degradation
   1173 H2O + 1173 ATP + PAS_chr1-4_0325_subunit => 1173 H+ + 1173 Phosphate + 29 L-Glutamine + 49 L-Glutamate + 1173 ADP + 33 L-Methionine + 82 L-Serine + 65 L-Alanine + 54 L-Aspartate + 60 Glycine + 43 L-Asparagine + 34 L-Arginine + 5 L-Tryptophan + 37 L-Phenylalanine + 52 L-Lysine + 22 L-Tyrosine + 53 L-Threonine + 10 L-Cysteine + 87 L-Leucine + 13 L-Histidine + 70 L-Valine + 35 L-Proline + 71 L-Isoleucine  (cytoplasm)

4852. PAS_chr1-4_0325_COPII_TransM_ERGL1B_sec_Sec12p_Sar1p_Sec23p_Sec24p_Bet1p_Bos1p_complex Pre budding complex forming for soluble proteins (PAS_chr1-4_0325_COPII_TransM_ERGL1B_sec_Sec12p_Sar1p_Sec23p_Sec24p_Bet1p_Bos1p_complex)
   H2O + GTP + PAS_chr1-4_0325 => Phosphate + H+ + GDP + PAS_chr1-4_0325_COP_coated  (endoplasmic reticulum)

4853. PAS_chr1-4_0325_COPII_TransM_ERGL1B_sec_Sec12p_Sar1p_Shl23p_Lst1p_Bet1p_Bos1p_complex Pre budding complex forming for soluble proteins (PAS_chr1-4_0325_COPII_TransM_ERGL1B_sec_Sec12p_Sar1p_Shl23p_Lst1p_Bet1p_Bos1p_complex)
   H2O + GTP + PAS_chr1-4_0325 => Phosphate + H+ + GDP + PAS_chr1-4_0325_COP_coated  (endoplasmic reticulum)

4854. PAS_chr1-4_0325 Mature (PAS_chr1-4_0325_Mature)
   PAS_chr1-4_0325 => PAS_chr1-4_0325_mature  (Golgi)

4855. PAS_chr1-4_0359 folding into n (PAS_chr1-4_0359_folding_n)
   PAS_chr1-4_0359_peptide => PAS_chr1-4_0359_folding  (nucleus)

4856. PAS_chr1-4_0359 Misfolding (PAS_chr1-4_0359_misfold_n)
   PAS_chr1-4_0359_folding => PAS_chr1-4_0359_misfolding  (nucleus)

4857. PAS_chr1-4_0359 Misfolding (PAS_chr1-4_0359_degradation_misfolding_n)
   PAS_chr1-4_0359_misfolding => PAS_chr1-4_0359_subunit  (nucleus)

4858. PAS chr1-4 0367 ERAD misfold sec Kar2p complex (PAS_chr1-4_0367_misfold_ERAD_sec_Kar2p_complex)
   10 ATP + 10 H2O + PAS_chr1-4_0367 => 10 ADP + 10 Phosphate + 10 H+ + PAS_chr1-4_0367_misf  (endoplasmic reticulum)

4859. PAS_chr1-4_0367_ERAD2B
   PAS_chr1-4_0367_misf => PAS_chr1-4_0367_misf_G1  (endoplasmic reticulum)

4860. PAS_chr1-4_0367_ER no real function3 (PAS_chr1-4_0367_ERAD3B)
   PAS_chr1-4_0367_misf_G1 => PAS_chr1-4_0367_misf_G2  (endoplasmic reticulum)

4861. PAS_chr1-4_0367_ER no real function4 (PAS_chr1-4_0367_ERAD4B)
   PAS_chr1-4_0367_misf_G2 => PAS_chr1-4_0367_misf_G3  (endoplasmic reticulum)

4862. PAS chr1-4 0367 GPImisfoldII (PAS_chr1-4_0367_ERAD5B)
   PAS_chr1-4_0367_misf_G3 => PAS_chr1-4_0367_misf_G4  (endoplasmic reticulum)

4863. PAS chr1-4 0367 sec Ubc6p Ubc7p Hrd1p Hrd3p Der1p complex (PAS_chr1-4_0367_ERADM_sec_Ubc6p_Ubc7p_Hrd1p_Hrd3p_Der1p_complex)
   PAS_chr1-4_0367_misf_G4 => PAS_chr1-4_0367_misf_G5  (endoplasmic reticulum)

4864. PAS_chr1-4_0367_ERADM2_sec_Ubc6p_Ubc7p_Doa10p_complex
   PAS_chr1-4_0367_misf_G4 => PAS_chr1-4_0367_misf_G5  (endoplasmic reticulum)